Pathway: Metabolic pathways - Yersinia intermedia (part 6 of 10)
KEGG pathway yin01100
Organism: Yersinia intermedia (Prokaryotes > Bacteria > Enterobacteria > Yersinia)
Genes are placed on KEGG's reference pathway by orthology. The organism may not use every step.

## Cobalamin biosynthesis, aerobic, uroporphyrinogen III => precorrin 2 => cobyrinate a,c-diamide (module M00925, partly present)
(3) Precorrin 3A <=> Precorrin 3B. Reaction R05217. No gene is listed for this step.
(4) Precorrin 3B <=> Precorrin 4. S-Adenosyl-L-methionine + Precorrin 3B <=> S-Adenosyl-L-homocysteine + Precorrin 4 (R05180, EC 2.1.1.131). Catalysed by precorrin-3B C17-methyltransferase / cobalt-factor III methyltransferase: cbiH.
(5) Precorrin 4 <=> Precorrin 5. S-Adenosyl-L-methionine + Precorrin 4 <=> S-Adenosyl-L-homocysteine + Precorrin 5 (R05181, EC 2.1.1.133). Catalysed by precorrin-4/cobalt-precorrin-4 C11-methyltransferase: cobM.
(6) Precorrin 5 <=> Precorrin 6X. Reaction R05219. No gene is listed for this step.
(7) Precorrin 6X <=> Precorrin 6Y. Precorrin 6Y + NADP+ <=> Precorrin 6X + NADPH + H+ (R05150, EC 1.3.1.54). Catalysed by precorrin-6A/cobalt-precorrin-6A reductase: cobK.
(8) Precorrin 6Y <=> Precorrin 8X. Reaction R05149. No gene is listed for this step.
(9) Precorrin 8X <=> Hydrogenobyrinate (R05177, EC 5.4.99.61). Catalysed by precorrin-8X/cobalt-precorrin-8 methylmutase: cbiC.
(10) Hydrogenobyrinate <=> Hydrogenobyrinate a,c diamide. Hydrogenobyrinate + 2 L-Glutamine + 2 ATP + 2 H2O <=> Hydrogenobyrinate a,c diamide + 2 Orthophosphate + 2 L-Glutamate + 2 ADP (R05224, EC 6.3.5.9). Catalysed by cobyrinic acid a,c-diamide synthase: cobB.
(11) Hydrogenobyrinate a,c diamide <=> Cob(II)yrinate a,c diamide. Reaction R05227. No gene is listed for this step.

## Methylcitrate cycle (module M00982, partly present)
(1) Oxaloacetate + Propanoyl-CoA <=> 2-Methylcitrate. Reaction R00931. No gene is listed for this step.
(2) 2-Methylcitrate <=> 2-Methyl-trans-aconitate. Reaction R11263. No gene is listed for this step.
(3) 2-Methyl-trans-aconitate <=> (Z)-But-2-ene-1,2,3-tricarboxylate. Reaction R11264. No gene is listed for this step.
(4) (Z)-But-2-ene-1,2,3-tricarboxylate <=> (2S,3R)-3-Hydroxybutane-1,2,3-tricarboxylate. (2S,3R)-3-Hydroxybutane-1,2,3-tricarboxylate <=> (Z)-But-2-ene-1,2,3-tricarboxylate + H2O (R04425, EC 4.2.1.99). Catalysed by aconitate hydratase 2 / 2-methylisocitrate dehydratase: acnB; aconitate hydratase A / 2-methylisocitrate dehydratase: acnA.
(5) (2S,3R)-3-Hydroxybutane-1,2,3-tricarboxylate <=> Succinate. (2S,3R)-3-Hydroxybutane-1,2,3-tricarboxylate <=> Pyruvate + Succinate (R00409, EC 4.1.3.30). Catalysed by isocitrate/methylisocitrate lyase: aceA.
(6) Succinate <=> Fumarate. Reaction R02164 (sdhA, sdhB, sdhC, sdhD, frdA, frdB, frdC, frdD), as in step 8 of module M00009.
(7) Fumarate <=> (S)-Malate. Reaction R01082 (CH53_306, CH53_856, fumC), as in step 9 of module M00009.
(8) (S)-Malate <=> Oxaloacetate. Reaction R00342 (mdh), as in step 10 of module M00009.

## Ascorbate degradation, ascorbate => D-xylulose-5P (module M00550, partly present)
(1) Ascorbate <=> L-Ascorbate 6-phosphate. Protein N(pi)-phospho-L-histidine + Ascorbate <=> Protein histidine + L-Ascorbate 6-phosphate (R07671, EC 2.7.1.194). Catalysed by ascorbate PTS system EIIA or EIIAB component: ptsN1 (CH53_394); ascorbate PTS system EIIB component: CH53_395; ascorbate PTS system EIIC component: CH53_396.
(2) L-Ascorbate 6-phosphate <=> 3-Dehydro-L-gulonate 6-phosphate. Reaction R07677. No gene is listed for this step.
(3) 3-Dehydro-L-gulonate 6-phosphate <=> L-Xylulose 5-phosphate. 3-Dehydro-L-gulonate 6-phosphate + H+ <=> L-Xylulose 5-phosphate + CO2 (R07125, EC 4.1.1.85). Catalysed by 3-dehydro-L-gulonate-6-phosphate decarboxylase: sgbH (CH53_4240).
(4) L-Xylulose 5-phosphate <=> L-Ribulose 5-phosphate. L-Ribulose 5-phosphate <=> L-Xylulose 5-phosphate (R03244, EC 5.1.3.22). Catalysed by L-ribulose-5-phosphate 3-epimerase: CH53_4241, CH53_854.
(5) L-Ribulose 5-phosphate <=> D-Xylulose 5-phosphate (R05850, EC 5.1.3.4). Catalysed by L-ribulose-5-phosphate 4-epimerase: araD (CH53_3921), araD (CH53_847).

## Cysteine biosynthesis, methionine => cysteine (module M00609, partly present)
(1) L-Methionine <=> S-Adenosyl-L-methionine. Reaction R00177 (metK), as in step 1 of module M00034.
(2) S-Adenosyl-L-methionine <=> S-Adenosyl-L-homocysteine. Reaction R10404. No gene is listed for this step.
(3) S-Adenosyl-L-homocysteine <=> S-Ribosyl-L-homocysteine. S-Adenosyl-L-homocysteine + H2O <=> S-Ribosyl-L-homocysteine + Adenine (R00194, EC 3.2.2.9). Catalysed by adenosylhomocysteine nucleosidase: mtnN.
(4) S-Ribosyl-L-homocysteine <=> L-Homocysteine. S-Ribosyl-L-homocysteine <=> (S)-4,5-Dihydroxypentane-2,3-dione + L-Homocysteine (R01291, EC 4.4.1.21). Catalysed by S-ribosylhomocysteine lyase: luxS (CH53_812).
(5) L-Homocysteine <=> L-Cystathionine. Reaction R10305. No gene is listed for this step.
(6) L-Cystathionine <=> L-Cysteine. Reaction R01001 (CH53_218, metB), as in step 2 of module M00338.

## Adenine ribonucleotide degradation, AMP => Urate (module M00958, partly present)
(1) AMP <=> IMP. Reaction R00181. No gene is listed for this step.
(2) IMP <=> Inosine. IMP + H2O <=> Inosine + Orthophosphate (R01126, EC 3.1.3.5, 3.1.3.-). Catalysed by 5'-nucleotidase: CH53_3094; 5'/3'-nucleotidase: surE (CH53_927); 5'-nucleotidase / UDP-sugar diphosphatase: ushA (CH53_2918); GMP/IMP 5'-nucleotidase: CH53_1552.
(3) From the substrate of step 1: AMP <=> Adenosine. AMP + H2O <=> Adenosine + Orthophosphate (R00183, EC 3.1.3.5). Catalysed by 5'-nucleotidase: CH53_3094; 5'/3'-nucleotidase: surE; 5'-nucleotidase / UDP-sugar diphosphatase: ushA.
(4) Adenosine <=> Inosine. Adenosine + H2O <=> Inosine + Ammonia (R01560, EC 3.5.4.4). Catalysed by adenosine deaminase: add (CH53_3951); purine-nucleoside/S-methyl-5'-thioadenosine phosphorylase / adenosine deaminase: CH53_795.
(5) Inosine <=> Hypoxanthine. Inosine + Orthophosphate <=> Hypoxanthine + alpha-D-Ribose 1-phosphate (R01863, EC 2.4.2.1). Catalysed by purine-nucleoside phosphorylase: xapA (CH53_3395); purine-nucleoside phosphorylase: deoD (CH53_1115); purine-nucleoside/S-methyl-5'-thioadenosine phosphorylase / adenosine deaminase: CH53_795; purine/pyrimidine-nucleoside phosphorylase: CH53_2816.
(6) Hypoxanthine <=> Xanthine. Reaction R01768 or R01769. No gene is listed for this step.
(7) Xanthine <=> Urate. Reaction R02103 or R02107. No gene is listed for this step.

## GABA (gamma-Aminobutyrate) shunt (module M00027, partly present)
(1) L-Glutamate <=> 4-Aminobutanoate. L-Glutamate <=> 4-Aminobutanoate + CO2 (R00261, EC 4.1.1.15). Catalysed by glutamate decarboxylase: CH53_48.
(2) 4-Aminobutanoate <=> Succinate semialdehyde. Reaction R01648 or R10178. No gene is listed for this step.
(3) Succinate semialdehyde <=> Succinate. Succinate semialdehyde + NAD+ + H2O <=> Succinate + NADH + H+ (R00713, EC 1.2.1.16). Catalysed by succinate-semialdehyde dehydrogenase / glutarate-semialdehyde dehydrogenase: gabD (CH53_196), CH53_2212. Alternatively: Succinate semialdehyde + NADP+ + H2O <=> Succinate + NADPH + H+ (R00714, EC 1.2.1.16, 1.2.1.79). Catalysed by succinate-semialdehyde dehydrogenase / glutarate-semialdehyde dehydrogenase: gabD, CH53_2212.

## Isoleucine biosynthesis, pyruvate => 2-oxobutanoate (module M00535, partly present)
(1) Pyruvate <=> (R)-2-Methylmalate. Reaction R07399. No gene is listed for this step.
(2) (R)-2-Methylmalate <=> 2-Methylmaleate. (R)-2-Methylmalate <=> 2-Methylmaleate + H2O (R03896, EC 4.2.1.35). Catalysed by 3-isopropylmalate/(R)-2-methylmalate dehydratase large subunit: leuC; 3-isopropylmalate/(R)-2-methylmalate dehydratase small subunit: leuD.
(3) 2-Methylmaleate <=> D-erythro-3-Methylmalate. 2-Methylmaleate + H2O <=> D-erythro-3-Methylmalate (R03898, EC 4.2.1.35). Catalysed by 3-isopropylmalate/(R)-2-methylmalate dehydratase large subunit: leuC; 3-isopropylmalate/(R)-2-methylmalate dehydratase small subunit: leuD.
(4) D-erythro-3-Methylmalate <=> 2-Oxobutanoate. 2-Oxobutanoate + CO2 + NADH + H+ <=> D-erythro-3-Methylmalate + NAD+ (R00994, EC 1.1.1.85). Catalysed by 3-isopropylmalate dehydrogenase: leuB.

## C10-C20 isoprenoid biosynthesis, bacteria (module M00364, partly present)
(1) Dimethylallyl diphosphate + Isopentenyl diphosphate <=> Geranyl diphosphate. Dimethylallyl diphosphate + Isopentenyl diphosphate <=> Diphosphate + Geranyl diphosphate (R01658, EC 2.5.1.1). Catalysed by farnesyl diphosphate synthase: ispA (CH53_2844).
(2) Geranyl diphosphate + Isopentenyl diphosphate <=> trans,trans-Farnesyl diphosphate. Geranyl diphosphate + Isopentenyl diphosphate <=> Diphosphate + trans,trans-Farnesyl diphosphate (R02003, EC 2.5.1.10). Catalysed by farnesyl diphosphate synthase: ispA.
(3) trans,trans-Farnesyl diphosphate + Isopentenyl diphosphate <=> Geranylgeranyl diphosphate. Reaction R02061. No gene is listed for this step.

## Acylglycerol degradation (module M00098, partly present)
(1) Triacylglycerol <=> 1,2-Diacyl-sn-glycerol. Triacylglycerol + H2O <=> 1,2-Diacyl-sn-glycerol + Fatty acid (R02250, EC 3.1.1.3). Catalysed by triacylglycerol lipase: CH53_3640.
(2) 1,2-Diacyl-sn-glycerol <=> 1-Acylglycerol. 1,2-Diacyl-sn-glycerol + H2O <=> 1-Acylglycerol + Fatty acid (R02687, EC 3.1.1.3). Catalysed by triacylglycerol lipase: CH53_3640.
(3) 1-Acylglycerol <=> Glycerol. Reaction R01351. No gene is listed for this step.

## Guanine ribonucleotide degradation, GMP => Urate (module M00959, partly present)
(1) GMP <=> Guanosine. GMP + H2O <=> Guanosine + Orthophosphate (R01227, EC 3.1.3.5, 3.1.3.-). Catalysed by 5'-nucleotidase: CH53_3094; 5'/3'-nucleotidase: surE; 5'-nucleotidase / UDP-sugar diphosphatase: ushA; GMP/IMP 5'-nucleotidase: CH53_1552.
(2) Guanosine <=> Guanine. Guanosine + Orthophosphate <=> Guanine + alpha-D-Ribose 1-phosphate (R02147, EC 2.4.2.1). Catalysed by purine-nucleoside phosphorylase: xapA; purine-nucleoside phosphorylase: deoD; purine-nucleoside/S-methyl-5'-thioadenosine phosphorylase / adenosine deaminase: CH53_795; purine/pyrimidine-nucleoside phosphorylase: CH53_2816.
(3) Guanine <=> Xanthine. Reaction R01676. No gene is listed for this step.
(4) Xanthine <=> Urate. Reaction R02103 or R02107. No gene is listed for this step.

## GDP-DDmanHep biosynthesis, sedoheptulose-7P => GDP-DDmanHep (module M01028, partly present)
(1) Sedoheptulose 7-phosphate <=> D-glycero-alpha-D-manno-Heptose 7-phosphate (R09769, EC 5.3.1.28). Catalysed by D-sedoheptulose 7-phosphate isomerase: gmhA.
(2) D-glycero-alpha-D-manno-Heptose 7-phosphate <=> D-glycero-alpha-D-manno-Heptose 1,7-bisphosphate. Reaction R09770. No gene is listed for this step.
(3) D-glycero-alpha-D-manno-Heptose 1,7-bisphosphate <=> D-glycero-alpha-D-manno-Heptose 1-phosphate. D-glycero-alpha-D-manno-Heptose 1,7-bisphosphate + H2O <=> D-glycero-alpha-D-manno-Heptose 1-phosphate + Orthophosphate (R09771, EC 3.1.3.83). Catalysed by D-glycero-D-manno-heptose 1,7-bisphosphate phosphatase: gmhB.
(4) D-glycero-alpha-D-manno-Heptose 1-phosphate <=> GDP-D-glycero-alpha-D-manno-heptose. Reaction R09772. No gene is listed for this step.

## Further reactions
  3-Oxopropanoate <=> 3-Hydroxypropanoate. 3-Hydroxypropanoate + NADP+ <=> 3-Oxopropanoate + NADPH + H+ (R09289, EC 1.1.1.-). Catalysed by 3-hydroxy acid dehydrogenase / malonic semialdehyde reductase: ydfG (CH53_3974).
  3-Hydroxypropionyl-CoA <=> Propenoyl-CoA. 3-Hydroxypropionyl-CoA <=> Propenoyl-CoA + H2O (R03045, EC 4.2.1.17). Catalysed by 3-hydroxyacyl-CoA dehydrogenase / enoyl-CoA hydratase / 3-hydroxybutyryl-CoA epimerase: fadJ; 3-hydroxyacyl-CoA dehydrogenase / enoyl-CoA hydratase / 3-hydroxybutyryl-CoA epimerase / enoyl-CoA isomerase: fadB.
  Propenoyl-CoA <=> Propanoyl-CoA. Propanoyl-CoA + NADP+ <=> Propenoyl-CoA + NADPH + H+ (R00919, EC 1.3.1.-). Catalysed by acrylyl-CoA reductase (NADPH): CH53_2198.
  (R)-Methylmalonyl-CoA <=> Succinyl-CoA (R00833, EC 5.4.99.2). Catalysed by methylmalonyl-CoA mutase: CH53_4252.
  2-Hydroxymuconate <=> gamma-Oxalocrotonate (R03966, EC 5.3.2.6). Catalysed by 4-oxalocrotonate tautomerase: dmpI (CH53_1620).
  Acetaldehyde <=> Acetyl-CoA. Acetaldehyde + CoA + NAD+ <=> Acetyl-CoA + NADH + H+ (R00228, EC 1.2.1.10). Catalysed by aldehyde dehydrogenase: CH53_2513; acetaldehyde dehydrogenase / alcohol dehydrogenase: CH53_3871.
  2-Hydroxy-5-methyl-cis,cis-muconate <=> 2-Oxo-5-methyl-cis-muconate (R05389, EC 5.3.2.6). Catalysed by 4-oxalocrotonate tautomerase: dmpI.
  Propanal <=> Propanoyl-CoA. Propanal + NAD+ + CoA <=> Propanoyl-CoA + NADH + H+ (R09097, EC 1.2.1.87). Catalysed by propionaldehyde dehydrogenase: CH53_3356.
  3-Oxo-OPC8-CoA <=> OPC6-CoA. OPC6-CoA + Acetyl-CoA <=> CoA + 3-Oxo-OPC8-CoA (R07891, EC 2.3.1.16). Catalysed by acetyl-CoA acyltransferase: fadA, fadI.
  3-Oxo-OPC6-CoA <=> OPC4-CoA. OPC4-CoA + Acetyl-CoA <=> CoA + 3-Oxo-OPC6-CoA (R07895, EC 2.3.1.16). Catalysed by acetyl-CoA acyltransferase: fadA, fadI.
  3-Oxo-OPC4-CoA <=> (+)-7-Isojasmonic acid CoA. (+)-7-Isojasmonic acid CoA + Acetyl-CoA <=> CoA + 3-Oxo-OPC4-CoA (R07899, EC 2.3.1.16). Catalysed by acetyl-CoA acyltransferase: fadA, fadI.
  D-Erythrose 4-phosphate + Glycerone phosphate <=> Sedoheptulose 1,7-bisphosphate. Sedoheptulose 1,7-bisphosphate <=> Glycerone phosphate + D-Erythrose 4-phosphate (R01829, EC 4.1.2.13). Catalysed by fructose-bisphosphate aldolase, class II: fbaA.
  trans-Anhydromevalonate 5-phosphate <=> Isopentenyl phosphate. trans-Anhydromevalonate 5-phosphate <=> Isopentenyl phosphate + CO2 (R12895, EC 4.1.1.126). Catalysed by flavin prenyltransferase: CH53_405.
  5-Oxopentanoate <=> Glutarate. 5-Oxopentanoate + NAD+ + H2O <=> Glutarate + NADH + H+ (R02401, EC 1.2.1.20). Catalysed by succinate-semialdehyde dehydrogenase / glutarate-semialdehyde dehydrogenase: gabD, CH53_2212.
  L-Lysine <=> D-Lysine (R00460, EC 5.1.1.10). Catalysed by amino-acid racemase: CH53_426.
  L-2-Aminoadipate <=> 2-Oxoadipate. L-2-Aminoadipate + 2-Oxoglutarate <=> 2-Oxoadipate + L-Glutamate (R01939, EC 2.6.1.39). Catalysed by 2-aminoadipate transaminase: CH53_3677.
  2-Oxoadipate <=> (R)-2-Hydroxyglutarate. 2-Oxoadipate + Oxygen <=> (R)-2-Hydroxyglutarate + CO2 (R13011, EC 1.13.11.93). Catalysed by 2-oxoadipate dioxygenase/decarboxylase: CH53_149.
  (R)-2-Hydroxyglutarate <=> 2-Oxoglutarate (R13036, EC 1.1.-.-). Catalysed by (R)-2-hydroxyglutarate dehydrogenase: CH53_4118.
  Hydroxypyruvate <=> D-Glycerate. D-Glycerate + NAD+ <=> Hydroxypyruvate + NADH + H+ (R01388, EC 1.1.1.81). Catalysed by glyoxylate/hydroxypyruvate/2-ketogluconate reductase: ghrB (CH53_1704); glyoxylate/hydroxypyruvate reductase: CH53_3774.
  D-Glycerate <=> 2-Phospho-D-glycerate. D-Glycerate + ATP <=> 2-Phospho-D-glycerate + ADP (R08572, EC 2.7.1.165). Catalysed by glycerate 2-kinase: CH53_1377, glxK (CH53_64).
  2-Phosphoglycolate <=> Glycolate. 2-Phosphoglycolate + H2O <=> Glycolate + Orthophosphate (R01334, EC 3.1.3.18). Catalysed by phosphoglycolate phosphatase: gph (CH53_1538).
  Glyoxylate + L-Glutamate <=> 2-Oxoglutarate + Glycine. Glycine + 2-Oxoglutarate <=> Glyoxylate + L-Glutamate (R00372, EC 2.6.1.-). Catalysed by 2-aminoadipate transaminase: CH53_3677.
  Glyoxylate <=> Glycine. L-Alanine + Glyoxylate <=> Pyruvate + Glycine (R00369, EC 2.6.1.-). Catalysed by 2-aminoadipate transaminase: CH53_3677.
  Hydroxypyruvate <=> D-Glycerate. D-Glycerate + NADP+ <=> Hydroxypyruvate + NADPH + H+ (R01392, EC 1.1.1.79, 1.1.1.81). Catalysed by glyoxylate/hydroxypyruvate/2-ketogluconate reductase: ghrB; glyoxylate/hydroxypyruvate reductase: CH53_3774.
  Uridine <=> alpha-D-Ribose 1-phosphate. Uridine + Orthophosphate <=> Uracil + alpha-D-Ribose 1-phosphate (R01876, EC 2.4.2.2, 2.4.2.3). Catalysed by uridine phosphorylase: udp (CH53_2054); purine/pyrimidine-nucleoside phosphorylase: CH53_2816.
  D-Ribulose 1-phosphate <=> Glycerone phosphate. D-Ribulose 1-phosphate <=> Glycerone phosphate + Glycolaldehyde (R12696, EC 4.1.2.17). Catalysed by L-fuculose-phosphate aldolase: fucA (CH53_841).
  D-Xylulose <=> D-Xylulose 5-phosphate. ATP + D-Xylulose <=> ADP + D-Xylulose 5-phosphate (R01639, EC 2.7.1.17). Catalysed by xylulokinase: xylB (CH53_1666).
  5-Carboxy-2-pentenoyl-CoA <=> (3S)-3-Hydroxyadipyl-CoA. 5-Carboxy-2-pentenoyl-CoA + H2O <=> (3S)-3-Hydroxyadipyl-CoA (R06942, EC 4.2.1.17). Catalysed by 3-hydroxyacyl-CoA dehydrogenase / enoyl-CoA hydratase / 3-hydroxybutyryl-CoA epimerase: fadJ; 3-hydroxyacyl-CoA dehydrogenase / enoyl-CoA hydratase / 3-hydroxybutyryl-CoA epimerase / enoyl-CoA isomerase: fadB.
  (3S)-3-Hydroxyadipyl-CoA <=> 3-Oxoadipyl-CoA. (3S)-3-Hydroxyadipyl-CoA + NAD+ <=> 3-Oxoadipyl-CoA + NADH + H+ (R06941, EC 1.1.1.35). Catalysed by 3-hydroxyacyl-CoA dehydrogenase / enoyl-CoA hydratase / 3-hydroxybutyryl-CoA epimerase: fadJ; 3-hydroxyacyl-CoA dehydrogenase / enoyl-CoA hydratase / 3-hydroxybutyryl-CoA epimerase / enoyl-CoA isomerase: fadB.
  3-Oxoadipyl-CoA <=> Succinyl-CoA. Succinyl-CoA + Acetyl-CoA <=> CoA + 3-Oxoadipyl-CoA (R00829, EC 2.3.1.16). Catalysed by acetyl-CoA acyltransferase: fadA, fadI.
  3,4-Dihydroxy-L-phenylalanine <=> 4,5-seco-Dopa. 3,4-Dihydroxy-L-phenylalanine + Oxygen <=> 4,5-seco-Dopa (R08836, EC 1.13.11.-). Catalysed by 4,5-DOPA dioxygenase extradiol: CH53_2340.
  Coproporphyrin III <=> Fe-coproporphyrin III. Fe-coproporphyrin III + 2 H+ <=> Coproporphyrin III + Fe2+ (R11329, EC 4.99.1.9). Catalysed by protoporphyrin/coproporphyrin ferrochelatase: hemH.
  L-Leucine <=> 4-Methyl-2-oxopentanoate. L-Leucine + 2-Oxoglutarate <=> 4-Methyl-2-oxopentanoate + L-Glutamate (R01090, EC 2.6.1.42). Catalysed by branched-chain amino acid aminotransferase: ilvE.
  Oxaloacetate <=> L-Aspartate. L-Aspartate + 2-Oxoglutarate <=> Oxaloacetate + L-Glutamate (R00355, EC 2.6.1.1). Catalysed by aspartate aminotransferase: aspC.
  Pyruvate <=> L-Alanine. L-Alanine + 2-Oxoglutarate <=> Pyruvate + L-Glutamate (R00258, EC 2.6.1.2). Catalysed by alanine-synthesizing transaminase: CH53_384.
  N-Acetyl-L-citrulline <=> L-Citrulline. N-Acetyl-L-citrulline + H2O <=> Acetate + L-Citrulline (R09107, EC 3.5.1.16). Catalysed by acetylornithine deacetylase: argE.
  Anthraniloyl-CoA <=> 2-Methylquinolin-4-ol. Anthraniloyl-CoA + 2 Malonyl-CoA <=> 2-Methylquinolin-4-ol + 3 CO2 + 3 CoA (R12049, EC 2.3.1.-). Catalysed by acyl carrier protein: acpP (CH53_5), CH53_783, CH53_784, CH53_885.
  Indoleglycerol phosphate <=> Indole. Indoleglycerol phosphate <=> Indole + D-Glyceraldehyde 3-phosphate (R02340, EC 4.2.1.20). Catalysed by tryptophan synthase alpha chain: trpA; tryptophan synthase beta chain: trpB.
  Acetate <=> Acetyl-CoA. ATP + Acetate + CoA <=> AMP + Diphosphate + Acetyl-CoA (R00235, EC 6.2.1.1). Catalysed by acetyl-CoA synthetase: acs (CH53_1439).
  L-Gulonate <=> L-Gulono-1,4-lactone. L-Gulono-1,4-lactone + H2O <=> L-Gulonate (R02933, EC 3.1.1.17). Catalysed by gluconolactonase: CH53_4237.
  CO2 <=> Formate. CO2 + Hydrogen <=> Formate (R12754, EC 1.17.98.5). Catalysed by formate dehydrogenase (hydrogenase) / hydrogen-dependent carbon dioxide reductase: CH53_1371, CH53_3275.
  5,10-Methylenetetrahydrofolate <=> 5-Methyltetrahydrofolate. 5-Methyltetrahydrofolate + NAD+ <=> 5,10-Methylenetetrahydrofolate + NADH + H+ (R07168, EC 1.5.1.54). Catalysed by methylenetetrahydrofolate reductase (NADH): metF (CH53_1909).
  L-Lysine <=> Cadaverine. L-Lysine <=> Cadaverine + CO2 (R00462, EC 4.1.1.18). Catalysed by lysine decarboxylase: CH53_2737.
  Thiamin monophosphate <=> Thiamine. Thiamin monophosphate + H2O <=> Thiamine + Orthophosphate (R02135, EC 3.1.3.1, 3.1.3.100). Catalysed by alkaline phosphatase: CH53_4016; ribosome biogenesis GTPase / thiamine phosphate phosphatase: rsgA (CH53_1349).
  UDP-N-acetyl-alpha-D-glucosamine <=> UDP-2-acetamido-4-dehydro-2,6-dideoxyglucose. UDP-N-acetyl-alpha-D-glucosamine <=> UDP-2-acetamido-4-dehydro-2,6-dideoxyglucose + H2O (R10266, EC 4.2.1.135). Catalysed by UDP-N-acetylglucosamine 4,6-dehydratase: CH53_2912.
  (S)-Allantoin <=> Allantoate. (S)-Allantoin + H2O <=> Allantoate (R02425, EC 3.5.2.5). Catalysed by allantoinase: allB (CH53_66).
  L-Threonine <=> 2-Oxobutanoate. L-Threonine <=> 2-Oxobutanoate + Ammonia (R00996, EC 4.3.1.19). Catalysed by threonine dehydratase: ilvA (CH53_1393), CH53_1718, ilvA (CH53_1954).
  (Gal)1 (GlcNAc)2 (S)1 <=> (Gal)1 (GlcNAc)1 (S)1. G13074 + H2O <=> G01391 + N-Acetyl-D-glucosamine (R07809, EC 3.2.1.52). Catalysed by hexosaminidase: chb (CH53_3102).
  (Gal)1 (GlcNAc)2 (S)2 <=> (Gal)1 (GlcNAc)1 (S)1. G13073 + H2O <=> G01391 + N-Acetyl-D-glucosamine 6-sulfate (R07810, EC 3.2.1.52). Catalysed by hexosaminidase: chb.
  7,8-Dihydroneopterin 3'-triphosphate <=> 6-Pyruvoyltetrahydropterin. 7,8-Dihydroneopterin 3'-triphosphate <=> 6-Pyruvoyltetrahydropterin + Triphosphate (R04286, EC 4.2.3.12). Catalysed by 6-pyruvoyltetrahydropterin/6-carboxytetrahydropterin synthase: queD.
  Ammonia <=> L-Glutamine. ATP + L-Glutamate + Ammonia <=> ADP + Orthophosphate + L-Glutamine (R00253, EC 6.3.1.2). Catalysed by glutamine synthetase: glnA (CH53_1809).
  (2R)-3-Sulfolactate <=> 3-Sulfopyruvate. (2R)-3-Sulfolactate + NAD+ <=> 3-Sulfopyruvate + NADH + H+ (R07136, EC 1.1.1.37). Catalysed by malate dehydrogenase: mdh.
  3-Oxopropanoate <=> Acetyl-CoA. 3-Oxopropanoate + CoA + NAD+ <=> Acetyl-CoA + CO2 + NADH + H+ (R00705, EC 1.2.1.18, 1.2.1.27). Catalysed by malonate-semialdehyde dehydrogenase (acetylating) / methylmalonate-semialdehyde dehydrogenase: mmsA (CH53_1598).
  3-Oxopropanoate <=> Acetyl-CoA. 3-Oxopropanoate + CoA + NADP+ <=> Acetyl-CoA + CO2 + NADPH + H+ (R00706, EC 1.2.1.18). Catalysed by malonate-semialdehyde dehydrogenase (acetylating) / methylmalonate-semialdehyde dehydrogenase: mmsA.
  O-Phospho-L-homoserine <=> L-Threonine. O-Phospho-L-homoserine + H2O <=> L-Threonine + Orthophosphate (R01466, EC 4.2.3.1). Catalysed by threonine synthase: thrC (CH53_1084).
  Reduced FMN <=> FMN. Reduced FMN + NAD+ <=> FMN + NADH + H+ (R05705, EC 1.5.1.41). Catalysed by NAD(P)H-flavin reductase: fre (CH53_2069).
  1-Dephospho-KDO2-lipid A <=> 1-PEtN-KDO2-lipid A. Phosphatidylethanolamine + 1-Dephospho-KDO2-lipid A <=> Diacylglycerol + 1-PEtN-KDO2-lipid A (R12202, EC 2.7.8.43). Catalysed by lipid A ethanolaminephosphotransferase: CH53_4090.
  L-Serine <=> Pyruvate. L-Serine <=> Pyruvate + Ammonia (R00220, EC 4.3.1.17, 4.3.1.19). Catalysed by L-serine dehydratase: CH53_215, CH53_4351; threonine dehydratase: ilvA, CH53_1718.
  8-Amino-7-(carboxyamino)nonanoate <=> Dethiobiotin. 8-Amino-7-(carboxyamino)nonanoate + ATP <=> Dethiobiotin + ADP + Orthophosphate (R12934, EC 6.3.3.3). Catalysed by dethiobiotin synthetase: bioD.
  Decaprenol phosphate + UDP-N-acetyl-D-glucosamine <=> GlcNAc-pyrophosphoryldecaprenol. UDP-N-acetyl-D-glucosamine + Decaprenol phosphate <=> UMP + GlcNAc-pyrophosphoryldecaprenol (R12075, EC 2.7.8.35). Catalysed by UDP-GlcNAc:undecaprenyl-phosphate/decaprenyl-phosphate GlcNAc-1-phosphate transferase: wecA (CH53_1972).
  1D-myo-Inositol 3-phosphate <=> myo-Inositol. 1D-myo-Inositol 3-phosphate + H2O <=> myo-Inositol + Orthophosphate (R01187, EC 3.1.3.25). Catalysed by myo-inositol-1(or 4)-monophosphatase: suhB (CH53_649).
  L-Arginine <=> Agmatine. L-Arginine <=> Agmatine + CO2 (R00566, EC 4.1.1.19). Catalysed by arginine decarboxylase: speA (CH53_2601).
  6-Phospho-D-gluconate <=> 2-Dehydro-3-deoxy-6-phospho-D-gluconate. 6-Phospho-D-gluconate <=> 2-Dehydro-3-deoxy-6-phospho-D-gluconate + H2O (R02036, EC 4.2.1.12). Catalysed by phosphogluconate dehydratase: edd (CH53_360).
  (S)-Malate <=> Pyruvate + CO2. (S)-Malate + NADP+ <=> Pyruvate + CO2 + NADPH + H+ (R00216, EC 1.1.1.40). Catalysed by malate dehydrogenase (oxaloacetate-decarboxylating)(NADP+): CH53_551.
  2-Oxo-2,3-dihydrofuran-5-acetate <=> 3-Oxoadipate. 2-Oxo-2,3-dihydrofuran-5-acetate + H2O <=> 3-Oxoadipate (R02991, EC 3.1.1.24). Catalysed by 3-oxoadipate enol-lactonase: CH53_2971.
  sn-Glycerol 3-phosphate <=> 1-Acyl-sn-glycerol 3-phosphate. sn-Glycerol 3-phosphate + Acyl-CoA <=> 1-Acyl-sn-glycerol 3-phosphate + CoA (R00851, EC 2.3.1.15). Catalysed by glycerol-3-phosphate O-acyltransferase: plsB (CH53_2149).
  1-Acyl-sn-glycerol 3-phosphate <=> Phosphatidate. Phosphatidate + CoA <=> 1-Acyl-sn-glycerol 3-phosphate + Acyl-CoA (R02241, EC 2.3.1.51). Catalysed by 1-acyl-sn-glycerol-3-phosphate acyltransferase: plsC (CH53_2362).
  (S)-1-Pyrroline-5-carboxylate <=> L-Proline. L-Proline + NAD+ <=> (S)-1-Pyrroline-5-carboxylate + NADH + H+ (R01248, EC 1.5.1.2). Catalysed by pyrroline-5-carboxylate reductase: proC.
  1,6-Anhydro-N-acetyl-beta-muramate <=> N-Acetylmuramic acid 6-phosphate. ATP + 1,6-Anhydro-N-acetyl-beta-muramate + H2O <=> ADP + N-Acetylmuramic acid 6-phosphate (R12755, EC 2.7.1.170). Catalysed by anhydro-N-acetylmuramic acid kinase: CH53_4082.
  Prephenate <=> L-Arogenate. Oxaloacetate + L-Arogenate <=> L-Aspartate + Prephenate (R01731, EC 2.6.1.57). Catalysed by aromatic-amino-acid transaminase: tyrB.
  alpha-D-Glucose 6-phosphate <=> D-Glucose 1-phosphate. D-Glucose 1-phosphate <=> alpha-D-Glucose 6-phosphate (R00959, EC 5.4.2.2). Catalysed by phosphoglucomutase: pgm.
  Pectin <=> Pectate. Pectin + n H2O <=> n Methanol + Pectate (R02362, EC 3.1.1.11). Catalysed by pectinesterase: pemA (CH53_1141).
  L-Ornithine <=> D-Ornithine (R00672, EC 5.1.1.10). Catalysed by amino-acid racemase: CH53_426.
  L-Arogenate <=> L-Phenylalanine. L-Arogenate <=> L-Phenylalanine + H2O + CO2 (R00691, EC 4.2.1.51). Catalysed by chorismate mutase / prephenate dehydratase: CH53_799.
  N-Acetyl-D-glucosamine <=> N-Acetyl-D-glucosamine 6-phosphate. ATP + N-Acetyl-D-glucosamine <=> ADP + N-Acetyl-D-glucosamine 6-phosphate (R01201, EC 2.7.1.59). Catalysed by N-acetylglucosamine kinase: CH53_4411.
  L-Ornithine <=> Putrescine. L-Ornithine <=> Putrescine + CO2 (R00670, EC 4.1.1.17). Catalysed by ornithine decarboxylase: CH53_1265, CH53_2573.
  Hexadecanoic acid <=> Palmitoyl-CoA. ATP + Hexadecanoic acid + CoA <=> AMP + Palmitoyl-CoA + Diphosphate (R01280, EC 6.2.1.3). Catalysed by long-chain-fatty-acid---CoA ligase: CH53_1032, CH53_2480, CH53_3819.
  Ubiquinone + NADH + H+ => Ubiquinol + NAD+. Ubiquinone + NADH + H+ + 4 H+ <=> Ubiquinol + NAD+ + 4 H+ (R11945, EC 7.1.1.2). Catalysed by NADH-quinone oxidoreductase subunit A: CH53_382; NADH-quinone oxidoreductase subunit B: nuoB (CH53_381); NADH-quinone oxidoreductase subunit E: nuoE (CH53_379); NADH-quinone oxidoreductase subunit F: nuoF (CH53_378); NADH-quinone oxidoreductase subunit G: nuoG (CH53_377); NADH-quinone oxidoreductase subunit H: nuoH (CH53_376); NADH-quinone oxidoreductase subunit I: CH53_375; NADH-quinone oxidoreductase subunit J: nuoJ (CH53_374); NADH-quinone oxidoreductase subunit K: nuoK (CH53_373); NADH-quinone oxidoreductase subunit L: CH53_372; NADH-quinone oxidoreductase subunit M: nuoM (CH53_371); NADH-quinone oxidoreductase subunit N: CH53_370; NADH-quinone oxidoreductase subunit C/D: nuoD (CH53_380).
  D-Ribose 5-phosphate <=> 5-Phospho-alpha-D-ribose 1-diphosphate. ATP + D-Ribose 5-phosphate <=> AMP + 5-Phospho-alpha-D-ribose 1-diphosphate (R01049, EC 2.7.6.1). Catalysed by ribose-phosphate pyrophosphokinase: prs (CH53_3760).
  2-Oxoadipate <=> Glutaryl-CoA. 2-Oxoadipate + CoA + NAD+ <=> Glutaryl-CoA + CO2 + NADH + H+ (R01933, EC 1.2.1.-). Catalysed by dihydrolipoyl dehydrogenase: CH53_1926, lpdA; 2-oxoglutarate dehydrogenase E2 component (dihydrolipoamide succinyltransferase): sucB.
